One subsystem of m9-EX_glc_e:7.44Context_Model (extrevaro/e-merlin), a genome-scale metabolic model of Pseudomonas putida KT2440: 12 reactions and 7 genes.
The model file names no subsystems; reactions are grouped by the subsystem or pathway that their identifiers have in BiGG, VMH, KEGG or MetaCyc, so a group may be only a fragment of its pathway.

1. Galactosyltransferase  LPS core synthesis   galactosyl  1 3Hep1  heptosyl  1 3  heptosyl  1 5  kdo2 lipidA
   Heptosyl heptosyl kdo2 lipidA from pseudomonas + UDPgalactose -> Galactosyl heptosyl heptosyl kdo2 lipidA + H+ + UDP C9H11N2O12P2  (cytosol)
   Genes: PP_0343

2. LPS heptose kinase I  P putida LPS core synthesis
   ATP C10H12N5O13P3 + Heptosyl heptosyl kdo2 lipidA from pseudomonas -> ADP C10H12N5O10P2 + H+ + Heptosyl 1 3 phospho 4 heptosyl 1 5 kdo2 lipidA  (cytosol)
   Genes: PP_0344

3. LPS heptose kinase II  Pputida LPS core synthesis
   ATP C10H12N5O13P3 + Heptosyl 1 3 phospho 4 heptosyl 1 5 kdo2 lipidA -> ADP C10H12N5O10P2 + H+ + Heptosyl 1 3 biphospho 2 4 heptosyl 1 5 kdo2 lipidA  (cytosol)
   Genes: PP_0345 or PP_0346

4. Phosphoethanolamine transferase  c C161
   Heptosyl 1 3 biphospho 2 4 heptosyl 1 5 kdo2 lipidA + Phosphatidylethanolamine (dihexadec-9enoyl, n-C16:1) -> 1,2-Diacyl-sn-glycerol (dihexadec-9-enoyl, n-C16:1) + Heptosyl 1 3 ethanolaminephosphate 2 phospho 4 heptosyl 1 5 kdo2 lipidA  (cytosol)

5. LPS heptose kinase III  Pputida LPS core synthesis
   ATP C10H12N5O13P3 + Heptosyl 1 3 ethanolaminephosphate 2 phospho 4 heptosyl 1 5 kdo2 lipidA -> ADP C10H12N5O10P2 + H+ + Phospho 6 heptosyl 1 3 ethanolaminephosphate 2 phospho 4 heptosyl 1 5 kdo2 lipidA  (cytosol)
   Genes: PP_0345 or PP_0346

6. LPS heptose carbamoyltransferase  LPS core P putida synthesis
   Carbamoyl phosphate + Phospho 6 heptosyl 1 3 ethanolaminephosphate 2 phospho 4 heptosyl 1 5 kdo2 lipidA -> H+ + Carbamyl 7 phospho 6 heptosyl 1 3 ethanolaminephosphate 2 phospho 4 heptosyl 1 5 kdo2 lipidA + Phosphate  (cytosol)
   Genes: PP_4944

7. Galactosyltransferase  LPS core synthesis   galactosyl  1 3Hep1  heptosyl  1 3  heptosyl  1 5  kdo2 lipidA
   Carbamyl 7 phospho 6 heptosyl 1 3 ethanolaminephosphate 2 phospho 4 heptosyl 1 5 kdo2 lipidA + UDPgalactose -> Galactosyl 1 3 LPS inner core kt + H+ + UDP C9H11N2O12P2  (cytosol)
   Genes: PP_0343

8. Glucosyltransferase  LPS core synthesis   glycosyl  1  4  galactosyl  1 3Hep1  heptosyl  1 3  heptosyl  1 5  kdo2 lipidA
   Galactosyl 1 3 LPS inner core kt + UDPglucose -> Glucosyl 1 4 galactosyl 1 3 LPS iner core kt + H+ + UDP C9H11N2O12P2  (cytosol)
   Genes: PP_4943

9. LPS alanyltransferase  LPS core Pputida synthesis
   L-Alanyl-tRNA(Ala) + Glucosyl 1 4 galactosyl 1 3 LPS iner core kt -> Glucosyl 1 4 alanyl 2 galactosyl 1 3Hep1 heptosyl 1 3 heptosyl 1 5 kdo2 lipidA + TRNA(Ala)  (cytosol)

10. Glycosyltransferase III  LPS core synthesis   glucosyl  1  3 glucosyl  1  4  alanyl   2  galactosyl  1 3Hep1  heptosyl  1 3  heptosyl  1 5  kdo2 lipidA
   Glucosyl 1 4 alanyl 2 galactosyl 1 3Hep1 heptosyl 1 3 heptosyl 1 5 kdo2 lipidA + UDPglucose -> Glucosyl 1 3 glucosyl 1 4 alanyl 2 galactosyl 1 3Hep1 heptosyl 1 3 heptosyl 1 5 kdo2 lipidA + H+ + UDP C9H11N2O12P2  (cytosol)

11. Glycosyltransferase IV  LPS core synthesis   glucosyl  1  6  glucosyl  1  3 glucosyl  1  4  alanyl   2  galactosyl  1 3Hep1  heptosyl  1 3  heptosyl  1 5  kdo2 lipidA
   Glucosyl 1 3 glucosyl 1 4 alanyl 2 galactosyl 1 3Hep1 heptosyl 1 3 heptosyl 1 5 kdo2 lipidA + UDPglucose -> H+ + Lipopolysaccharide core Pputida + UDP C9H11N2O12P2  (cytosol)

12. Core oligosaccharide lipid A transport via ABC system  periplasm
   ATP C10H12N5O13P3 [cytosol] + H2O [cytosol] + Lipopolysaccharide core Pputida [cytosol] -> ADP C10H12N5O10P2 [cytosol] + H+ [cytosol] + Lipopolysaccharide core Pputida [periplasm] + Phosphate [cytosol]
   Genes: PP_4935

Subsystem: Cell Envelope Biosynthesis, LPS Biosynthesis